# Metabolic pathways - Nocardioides mesophilus (part 6 of 7)
KEGG pathway nmes01100
Organism: Nocardioides mesophilus (Prokaryotes > Bacteria > Actinomycetota > Nocardioides)
Derived from the reference map by orthology, which does not show that the pathway is active here.

Further reactions:
  CTP <=> CMP. CTP + H2O <=> CMP + Diphosphate (R00515, EC 3.6.1.-). Catalysed by nucleoside triphosphate pyrophosphatase: maf (H9L09_04410).
  CMP <=> Cytidine. CMP + H2O <=> Cytidine + Orthophosphate (R00511, EC 3.1.3.5). Catalysed by 5'-nucleotidase: H9L09_08590, H9L09_17400; 5'-nucleotidase: H9L09_18350.
  Cytidine <=> Uridine. Cytidine + H2O <=> Uridine + Ammonia (R01878, EC 3.5.4.5). Catalysed by cytidine deaminase: H9L09_04625.
  Barbiturate <=> 3-Oxo-3-ureidopropanoate. Barbiturate + H2O <=> 3-Oxo-3-ureidopropanoate (R02139, EC 3.5.2.1). Catalysed by barbiturase: H9L09_19375.
  CMP <=> Cytidine. ATP + Cytidine <=> ADP + CMP (R00513, EC 2.7.1.48). Catalysed by uridine kinase: H9L09_04540, H9L09_20210.
  CMP <=> Cytidine. UTP + Cytidine <=> UDP + CMP (R00516). Catalysed by uridine kinase: H9L09_04540, H9L09_20210.
  CMP <=> Cytidine. GTP + Cytidine <=> GDP + CMP (R00517, EC 2.7.1.48). Catalysed by uridine kinase: H9L09_04540, H9L09_20210.
  CMP <=> Cytidine. dATP + Cytidine <=> dADP + CMP (R01548). Catalysed by uridine kinase: H9L09_04540, H9L09_20210.
  CMP <=> Cytidine. dGTP + Cytidine <=> dGDP + CMP (R02091). Catalysed by uridine kinase: H9L09_04540, H9L09_20210.
  CMP <=> Cytidine. dCTP + Cytidine <=> dCDP + CMP (R02371). Catalysed by uridine kinase: H9L09_04540, H9L09_20210.
  CMP <=> Cytidine. dUTP + Cytidine <=> dUDP + CMP (R02372). Catalysed by uridine kinase: H9L09_04540, H9L09_20210.
  CDP <=> CMP. ATP + CMP <=> ADP + CDP (R00512, EC 2.7.4.25). Catalysed by CMP/dCMP kinase: H9L09_19640.
  dCTP <=> dUTP. dCTP + H2O <=> dUTP + Ammonia (R02325, EC 3.5.4.13). Catalysed by dCTP deaminase: H9L09_07815.
  dUDP <=> dUMP. ATP + dUMP <=> ADP + dUDP (R02098, EC 2.7.4.9). Catalysed by dTMP kinase: tmk.
  L-Lysine <=> (3S)-3,6-Diaminohexanoate (R00461, EC 5.4.3.2). Catalysed by lysine 2,3-aminomutase: H9L09_20200.
  (3S)-3,6-Diaminohexanoate <=> (3S,5S)-3,5-Diaminohexanoate (R03275, EC 5.4.3.3). Catalysed by beta-lysine 5,6-aminomutase alpha subunit: H9L09_20185; beta-lysine 5,6-aminomutase beta subunit: H9L09_20180.
  (3S,5S)-3,5-Diaminohexanoate <=> (S)-5-Amino-3-oxohexanoic acid. (3S,5S)-3,5-Diaminohexanoate + H2O + NAD+ <=> (S)-5-Amino-3-oxohexanoic acid + Ammonia + NADH + H+ (R03349, EC 1.4.1.11). Catalysed by L-erythro-3,5-diaminohexanoate dehydrogenase: H9L09_20195.
  (S)-5-Amino-3-oxohexanoic acid <=> L-3-Aminobutyryl-CoA. (S)-5-Amino-3-oxohexanoic acid + Acetyl-CoA <=> L-3-Aminobutyryl-CoA + Acetoacetate (R10564, EC 2.3.1.247). Catalysed by 3-keto-5-aminohexanoate cleavage enzyme: H9L09_06490.
  L-3-Aminobutyryl-CoA <=> Crotonoyl-CoA. L-3-Aminobutyryl-CoA <=> Crotonoyl-CoA + Ammonia (R03030, EC 4.3.1.14). Catalysed by 3-aminobutyryl-CoA ammonia-lyase: H9L09_20175.
  D-Proline <=> 1-Pyrroline-2-carboxylate. D-Proline + Oxygen <=> 1-Pyrroline-2-carboxylate + Hydrogen peroxide (R02894, EC 1.4.3.3). Catalysed by D-amino-acid oxidase: H9L09_15860.
  D-Lysine <=> (2R,5S)-2,5-Diaminohexanoate (R02852, EC 5.4.3.3). Catalysed by beta-lysine 5,6-aminomutase alpha subunit: H9L09_20185; beta-lysine 5,6-aminomutase beta subunit: H9L09_20180.
  L-Serine <=> D-Serine (R00589, EC 5.1.1.10). Catalysed by amino-acid racemase: H9L09_14980.
  L-Serine <=> L-Cysteine. L-Serine + Hydrogen sulfide <=> L-Cysteine + H2O (R00891, EC 4.2.1.22). Catalysed by cystathionine beta-synthase: H9L09_13725.
  L-Serine <=> 5,10-Methylenetetrahydromethanopterin. L-Serine + 5,6,7,8-Tetrahydromethanopterin <=> 5,10-Methylenetetrahydromethanopterin + Glycine + H2O (R09099, EC 2.1.2.1). Catalysed by glycine hydroxymethyltransferase: H9L09_18630.
  Chitobiose <=> N-Acetyl-D-glucosamine. Chitobiose + H2O <=> 2 N-Acetyl-D-glucosamine (R00022, EC 3.2.1.52). Catalysed by beta-N-acetylhexosaminidase: H9L09_00480, H9L09_12740, H9L09_18690.
  Uroporphyrinogen I <=> Coproporphyrinogen I. Uroporphyrinogen I <=> Coproporphyrinogen I + 4 CO2 (R04972, EC 4.1.1.37). Catalysed by uroporphyrinogen decarboxylase: hemE.
  Protoporphyrin <=> Magnesium protoporphyrin. ATP + Protoporphyrin + Magnesium cation + H2O <=> ADP + Orthophosphate + Magnesium protoporphyrin + 2 H+ (R03877, EC 6.6.1.1). Catalysed by magnesium chelatase subunit I: H9L09_11965.
  Heme <=> Heme O. Heme + H2O + trans,trans-Farnesyl diphosphate <=> Heme O + Diphosphate (R07411, EC 2.5.1.141). Catalysed by heme o synthase: H9L09_21160.
  Heme O <=> Heme A. Heme O + H2O + 2 Acceptor <=> Heme A + 2 Reduced acceptor (R07412, EC 1.17.99.9). Catalysed by heme a synthase: H9L09_21150.
  Hydroxyproline <=> L-1-Pyrroline-3-hydroxy-5-carboxylate. Hydroxyproline + NAD+ <=> L-1-Pyrroline-3-hydroxy-5-carboxylate + NADH + H+ (R03291, EC 1.5.1.2). Catalysed by pyrroline-5-carboxylate reductase: proC.
  Hydroxyproline <=> L-1-Pyrroline-3-hydroxy-5-carboxylate. Hydroxyproline + NADP+ <=> L-1-Pyrroline-3-hydroxy-5-carboxylate + NADPH + H+ (R03293, EC 1.5.1.2). Catalysed by pyrroline-5-carboxylate reductase: proC.
  alpha-D-Ribose 1-phosphate <=> D-Ribose 5-phosphate (R01057, EC 5.4.2.2). Catalysed by phosphoglucomutase: H9L09_07910.
  UMP <=> UTP. UTP + H2O <=> UMP + Diphosphate (R00662, EC 3.6.1.-). Catalysed by nucleoside triphosphate pyrophosphatase: maf.
  UMP <=> Uridine. UMP + H2O <=> Uridine + Orthophosphate (R00963, EC 3.1.3.5). Catalysed by 5'-nucleotidase: H9L09_08590, H9L09_17400; 5'-nucleotidase: H9L09_18350.
  UMP <=> Uracil. UMP + Diphosphate <=> Uracil + 5-Phospho-alpha-D-ribose 1-diphosphate (R00966, EC 2.4.2.9). Catalysed by uracil phosphoribosyltransferase: upp (H9L09_10065); pyrimidine operon attenuation protein / uracil phosphoribosyltransferase: pyrR (H9L09_19145).
  UMP <=> Uridine. UTP + Uridine <=> UDP + UMP (R00967). Catalysed by uridine kinase: H9L09_04540, H9L09_20210.
  UMP <=> Uridine. GTP + Uridine <=> GDP + UMP (R00968, EC 2.7.1.48). Catalysed by uridine kinase: H9L09_04540, H9L09_20210.
  UMP <=> Uridine. ITP + Uridine <=> IDP + UMP (R00970). Catalysed by uridine kinase: H9L09_04540, H9L09_20210.
  UMP <=> Uridine. dGTP + Uridine <=> dGDP + UMP (R01880). Catalysed by uridine kinase: H9L09_04540, H9L09_20210.
  UMP <=> Uridine. dTTP + Uridine <=> dTDP + UMP (R02097). Catalysed by uridine kinase: H9L09_04540, H9L09_20210.
  UMP <=> Uridine. dCTP + Uridine <=> dCDP + UMP (R02327). Catalysed by uridine kinase: H9L09_04540, H9L09_20210.
  UMP <=> Uridine. dUTP + Uridine <=> dUDP + UMP (R02332). Catalysed by uridine kinase: H9L09_04540, H9L09_20210.
  Thiamin diphosphate <=> Thiamin monophosphate. Thiamin diphosphate + H2O <=> Thiamin monophosphate + Orthophosphate (R00615, EC 3.6.1.-). Catalysed by ribosome biogenesis GTPase / thiamine phosphate phosphatase: rsgA.
  Thiamin diphosphate <=> Thiamin triphosphate. Thiamin diphosphate + ADP <=> Thiamin triphosphate + AMP (R11319, EC 2.7.4.3). Catalysed by adenylate kinase: H9L09_12430.
  Inositol 1-phosphate <=> myo-Inositol. Inositol 1-phosphate + H2O <=> myo-Inositol + Orthophosphate (R01185, EC 3.1.3.25). Catalysed by myo-inositol-1(or 4)-monophosphatase: H9L09_00240.
  myo-Inositol <=> 2,4,6/3,5-Pentahydroxycyclohexanone. myo-Inositol + NAD+ <=> 2,4,6/3,5-Pentahydroxycyclohexanone + NADH + H+ (R01183, EC 1.1.1.18). Catalysed by myo-inositol 2-dehydrogenase / D-chiro-inositol 1-dehydrogenase: H9L09_04935, H9L09_08705, iolG (H9L09_08780).
  2,4,6/3,5-Pentahydroxycyclohexanone <=> 3D-3,5/4-Trihydroxycyclohexane-1,2-dione. 2,4,6/3,5-Pentahydroxycyclohexanone <=> 3D-3,5/4-Trihydroxycyclohexane-1,2-dione + H2O (R02782, EC 4.2.1.44). Catalysed by inosose dehydratase: H9L09_04975, H9L09_08770, H9L09_10755.
  3D-3,5/4-Trihydroxycyclohexane-1,2-dione <=> 5-Deoxy-D-glucuronate. 3D-3,5/4-Trihydroxycyclohexane-1,2-dione + H2O <=> 5-Deoxy-D-glucuronate (R08603, EC 3.7.1.22). Catalysed by 3D-(3,5/4)-trihydroxycyclohexane-1,2-dione acylhydrolase (decyclizing): iolD (H9L09_04960).
  5-Deoxy-D-glucuronate <=> 2-Deoxy-5-keto-D-gluconic acid (R08503, EC 5.3.1.30). Catalysed by 5-deoxy-glucuronate isomerase: iolB (H9L09_04965), iolB (H9L09_08760).
  1-Phosphatidyl-D-myo-inositol <=> Phosphatidyl-myo-inositol monomannoside. GDP-D-mannose + 1-Phosphatidyl-D-myo-inositol <=> GDP + Phosphatidyl-myo-inositol monomannoside (R12038, EC 2.4.1.345). Catalysed by phosphatidyl-myo-inositol alpha-mannosyltransferase: H9L09_18895.
  Triacylated phosphatidyl-myo-inositol monomannoside <=> Triacylated phosphatidyl-myo-inositol dimannoside. GDP-D-mannose + Triacylated phosphatidyl-myo-inositol monomannoside <=> GDP + Triacylated phosphatidyl-myo-inositol dimannoside (R12041, EC 2.4.1.346). Catalysed by phosphatidyl-myo-inositol dimannoside synthase: H9L09_01320.
  Phosphatidyl-myo-inositol monomannoside <=> Phosphatidyl-myo-inositol dimannoside. GDP-D-mannose + Phosphatidyl-myo-inositol monomannoside <=> GDP + Phosphatidyl-myo-inositol dimannoside (R12040, EC 2.4.1.346). Catalysed by phosphatidyl-myo-inositol dimannoside synthase: H9L09_01320.
  2-Polyprenyl-6-methoxy-1,4-benzoquinone <=> 2-Polyprenyl-3-methyl-6-methoxy-1,4-benzoquinone. 2-Polyprenyl-6-methoxy-1,4-benzoquinone + S-Adenosyl-L-methionine <=> 2-Polyprenyl-3-methyl-6-methoxy-1,4-benzoquinone + S-Adenosyl-L-homocysteine (R08774). Catalysed by demethylmenaquinone methyltransferase / 2-methoxy-6-polyprenyl-1,4-benzoquinol methylase: H9L09_11575.
  Links Ubiquinol and Ubiquinone. 2 Ubiquinol + Oxygen + 4 H+ <=> 2 Ubiquinone + 2 H2O + 4 H+ (R11325, EC 7.1.1.7). Catalysed by cytochrome bd ubiquinol oxidase subunit I: H9L09_17365; cytochrome bd ubiquinol oxidase subunit II: cydB (H9L09_17360).
  L-Homocysteine <=> L-Methionine. S-Methyl-L-methionine + L-Homocysteine <=> 2 L-Methionine (R11063, EC 2.1.1.10). Catalysed by homocysteine S-methyltransferase: mmuM (H9L09_11980).
  meso-2,6-Diaminoheptanedioate <=> UDP-N-acetylmuramoyl-L-alanyl-gamma-D-glutamyl-meso-2,6-diaminopimelate. ATP + UDP-N-acetylmuramoyl-L-alanyl-D-glutamate + meso-2,6-Diaminoheptanedioate <=> ADP + Orthophosphate + UDP-N-acetylmuramoyl-L-alanyl-gamma-D-glutamyl-meso-2,6-diaminopimelate (R02788, EC 6.3.2.13). Catalysed by UDP-N-acetylmuramoyl-L-alanyl-D-glutamate--2,6-diaminopimelate ligase: H9L09_00900.
  UDP-N-acetylmuramoyl-L-alanyl-gamma-D-glutamyl-meso-2,6-diaminopimelate <=> UDP-N-acetylmuramoyl-L-alanyl-D-glutamyl-6-carboxy-L-lysyl-D-alanyl-D-alanine. ATP + UDP-N-acetylmuramoyl-L-alanyl-gamma-D-glutamyl-meso-2,6-diaminopimelate + D-Alanyl-D-alanine <=> ADP + Orthophosphate + UDP-N-acetylmuramoyl-L-alanyl-D-glutamyl-6-carboxy-L-lysyl-D-alanyl-D-alanine (R04617, EC 6.3.2.10). Catalysed by UDP-N-acetylmuramoyl-tripeptide--D-alanyl-D-alanine ligase: H9L09_00895.
  UDP-N-acetylmuramoyl-L-alanyl-D-glutamyl-6-carboxy-L-lysyl-D-alanyl-D-alanine <=> Undecaprenyl-diphospho-N-acetylmuramoyl-L-alanyl-D-glutamyl-meso-2,6-diaminopimeloyl-D-alanyl-D-alanine. UDP-N-acetylmuramoyl-L-alanyl-D-glutamyl-6-carboxy-L-lysyl-D-alanyl-D-alanine + di-trans,poly-cis-Undecaprenyl phosphate <=> UMP + Undecaprenyl-diphospho-N-acetylmuramoyl-L-alanyl-D-glutamyl-meso-2,6-diaminopimeloyl-D-alanyl-D-alanine (R05630, EC 2.7.8.13). Catalysed by phospho-N-acetylmuramoyl-pentapeptide-transferase: H9L09_00890, H9L09_04600.
  Undecaprenyl-diphospho-N-acetylmuramoyl-L-alanyl-D-glutamyl-meso-2,6-diaminopimeloyl-D-alanyl-D-alanine <=> Undecaprenyl-diphospho-N-acetylmuramoyl-(N-acetylglucosamine)-L-alanyl-D-glutamyl-meso-2,6-diaminopimeloyl-D-alanyl-D-alanine. Undecaprenyl-diphospho-N-acetylmuramoyl-L-alanyl-D-glutamyl-meso-2,6-diaminopimeloyl-D-alanyl-D-alanine + UDP-N-acetyl-alpha-D-glucosamine <=> Undecaprenyl-diphospho-N-acetylmuramoyl-(N-acetylglucosamine)-L-alanyl-D-glutamyl-meso-2,6-diaminopimeloyl-D-alanyl-D-alanine + UDP (R05032, EC 2.4.1.227). Catalysed by UDP-N-acetylglucosamine--N-acetylmuramyl-(pentapeptide) pyrophosphoryl-undecaprenol N-acetylglucosamine transferase: murG (H9L09_00875).
  Sucrose <=> D-Glucose + D-Fructose. Sucrose + H2O <=> D-Fructose + D-Glucose (R00801, EC 3.2.1.10, 3.2.1.20). Catalysed by oligo-1,6-glucosidase: H9L09_09390; alpha-glucosidase: H9L09_13105.
  Sucrose <=> D-Fructose. Sucrose + Amylose <=> D-Fructose + Amylose (R01823, EC 2.4.1.4). Catalysed by amylosucrase: H9L09_08075.
  D-Glucose + ADP-glucose <=> alpha,alpha-Trehalose. ADP-glucose + D-Glucose <=> alpha,alpha-Trehalose + ADP (R08946, EC 2.4.1.245). Catalysed by trehalose synthase: H9L09_04205.
  UDP-glucose <=> alpha,alpha'-Trehalose 6-phosphate. UDP-glucose + alpha-D-Glucose 6-phosphate <=> UDP + alpha,alpha'-Trehalose 6-phosphate (R02737, EC 2.4.1.15). Catalysed by trehalose 6-phosphate synthase: H9L09_05390, H9L09_07880.
  Cellobiose <=> D-Glucose. Cellobiose + H2O <=> 2 D-Glucose (R00306, EC 3.2.1.21). Catalysed by beta-glucosidase: H9L09_07655.
  Cellodextrin <=> Cellobiose. Cellodextrin + (n-2) H2O <=> (n-2) D-Glucose + Cellobiose (R02887, EC 3.2.1.21). Catalysed by beta-glucosidase: H9L09_07655.
  beta-D-Glucoside <=> D-Glucose. beta-D-Glucoside + H2O <=> D-Glucose + ROH (R03527, EC 3.2.1.21). Catalysed by beta-glucosidase: H9L09_07655.
  UDP-glucose <=> alpha,alpha-Trehalose. UDP-glucose + D-Glucose <=> alpha,alpha-Trehalose + UDP (R11306, EC 2.4.1.245). Catalysed by trehalose synthase: H9L09_04205.
  D-Glucuronolactone <=> D-Glucarate. D-Glucuronolactone + NAD+ + 2 H2O <=> D-Glucarate + NADH + H+ (R02957, EC 1.2.1.3). Catalysed by aldehyde dehydrogenase (NAD+): H9L09_04530, H9L09_18035.
  L-Xylulose <=> L-Xylulose 1-phosphate. ATP + L-Xylulose <=> ADP + L-Xylulose 1-phosphate (R01902, EC 2.7.1.5). Catalysed by rhamnulokinase: H9L09_05940.
  L-Arabinose <=> L-Ribulose (R01761, EC 5.3.1.4). Catalysed by L-arabinose isomerase: H9L09_05945.
  O-Succinyl-L-homoserine <=> 2-Oxobutanoate. O-Succinyl-L-homoserine + H2O <=> 2-Oxobutanoate + Succinate + Ammonia (R00999, EC 2.5.1.48). Catalysed by cystathionine gamma-synthase: H9L09_13820, H9L09_16520.
  O-Succinyl-L-homoserine <=> L-Homocysteine. O-Succinyl-L-homoserine + Hydrogen sulfide <=> L-Homocysteine + Succinate (R01288, EC 2.5.1.48). Catalysed by cystathionine gamma-synthase: H9L09_13820, H9L09_16520.
  Adenosyl cobyrinate hexaamide <=> Adenosyl cobinamide. Adenosyl cobyrinate hexaamide + (R)-1-Aminopropan-2-ol <=> Adenosyl cobinamide + H2O (R05226, EC 3.5.1.90). Catalysed by adenosylcobinamide hydrolase: H9L09_19745.
  Indole-3-acetaldehyde <=> Indole-3-acetate. Indole-3-acetaldehyde + NAD+ + H2O <=> Indole-3-acetate + NADH + H+ (R02678, EC 1.2.1.3). Catalysed by aldehyde dehydrogenase (NAD+): H9L09_04530, H9L09_18035.
  (Indol-3-yl)acetamide <=> Indole-3-acetate. (Indol-3-yl)acetamide + H2O <=> Indole-3-acetate + Ammonia (R03096, EC 3.5.1.4). Catalysed by amidase: H9L09_03975, H9L09_04660, H9L09_19345.
  Phenylacetyl-CoA <=> Phenylacetic acid. Phenylacetyl-CoA + H2O <=> Phenylacetic acid + CoA (R09840, EC 3.1.2.-). Catalysed by acyl-CoA thioesterase: paaI (H9L09_08025).
  L-Formylkynurenine <=> Formylanthranilate. L-Formylkynurenine + H2O <=> Formylanthranilate + L-Alanine (R03936, EC 3.7.1.3). Catalysed by kynureninase: kynU.
  Anthranilate <=> L-Kynurenine. L-Kynurenine + H2O <=> Anthranilate + L-Alanine (R00987, EC 3.7.1.3). Catalysed by kynureninase: kynU.
  3-Hydroxyanthranilate <=> Cinnavalininate. 2 3-Hydroxyanthranilate + 4 Oxygen <=> Cinnavalininate + 2 Superoxide + 2 Hydrogen peroxide + 2 H+ (R02670, EC 1.11.1.6). Catalysed by catalase: H9L09_03645, H9L09_20925.
  Nicotinate D-ribonucleotide <=> Nicotinate. Nicotinate D-ribonucleotide + Diphosphate + ADP + Orthophosphate <=> Nicotinate + 5-Phospho-alpha-D-ribose 1-diphosphate + ATP + H2O + H+ (R01724, EC 6.3.4.21). Catalysed by nicotinate phosphoribosyltransferase: H9L09_03425.
  Nicotinate <=> Nicotinamide. Nicotinamide + H2O <=> Nicotinate + Ammonia (R01268, EC 3.5.1.19). Catalysed by nicotinamidase/pyrazinamidase: H9L09_03435.
  Nicotinate D-ribonucleotide <=> Deamino-NAD+. Deamino-NAD+ + H2O <=> AMP + Nicotinate D-ribonucleotide (R03004, EC 3.6.1.22). Catalysed by NAD+ diphosphatase: nudC (H9L09_14605).
  Nicotinate D-ribonucleotide <=> Nicotinate D-ribonucleoside. Nicotinate D-ribonucleotide + H2O <=> Nicotinate D-ribonucleoside + Orthophosphate (R03346, EC 3.1.3.5). Catalysed by 5'-nucleotidase: H9L09_08590, H9L09_17400; 5'-nucleotidase: H9L09_18350.
  Nicotinate D-ribonucleoside <=> Nicotinate. Nicotinate D-ribonucleoside + Orthophosphate <=> Nicotinate + alpha-D-Ribose 1-phosphate + H+ (R02295, EC 2.4.2.1). Catalysed by purine-nucleoside phosphorylase: H9L09_04505; purine-nucleoside phosphorylase: deoD.
  NAD+ <=> NADP+. ATP + NAD+ <=> ADP + NADP+ (R00104, EC 2.7.1.23). Catalysed by NAD+ kinase: H9L09_19565.
  NAD+ <=> Nicotinamide. NAD+ + Histone N6-acetyl-L-lysine + H2O <=> Nicotinamide + Histone-L-lysine + O-Acetyl-ADP-ribose + H+ (R10633, EC 2.3.1.286). Catalysed by NAD-dependent protein deacetylase/lipoamidase: H9L09_05755.
  NAD+ <=> Nicotinamide. NAD+ + Protein N6-acetyl-L-lysine + H2O <=> Nicotinamide + Protein lysine + O-Acetyl-ADP-ribose + H+ (R10634, EC 2.3.1.286). Catalysed by NAD-dependent protein deacetylase/lipoamidase: H9L09_05755.
  NAD+ <=> NADP+. NADPH + NAD+ + H+ <=> NADP+ + NADH + H+ (R13176, EC 7.1.1.1). Catalysed by proton-translocating NAD(P)+ transhydrogenase subunit alpha: H9L09_10045, H9L09_10050; proton-translocating NAD(P)+ transhydrogenase subunit beta: H9L09_10055.
  dGDP <=> dGTP. dGTP + Pyruvate <=> dGDP + Phosphoenolpyruvate (R01858, EC 2.7.1.40). Catalysed by pyruvate kinase: pyk.
  dGDP <=> dGMP. ATP + dGMP <=> ADP + dGDP (R02090, EC 2.7.4.8). Catalysed by guanylate kinase: gmk.
  dCDP <=> dCMP. ATP + dCMP <=> ADP + dCDP (R01665, EC 2.7.4.25). Catalysed by CMP/dCMP kinase: H9L09_19640.
  Links Enzyme N6-(lipoyl)lysine + 4-Methyl-2-oxopentanoate and [Dihydrolipoyllysine-residue (2-methylpropanoyl)transferase] S-(3-methylbutanoyl)dihydrolipoyllysine. 4-Methyl-2-oxopentanoate + Enzyme N6-(lipoyl)lysine <=> [Dihydrolipoyllysine-residue (2-methylpropanoyl)transferase] S-(3-methylbutanoyl)dihydrolipoyllysine + CO2 (R01702, EC 1.2.4.4). Catalysed by 2-oxoisovalerate dehydrogenase E1 component subunit alpha: pdhA; 2-oxoisovalerate dehydrogenase E1 component subunit beta: H9L09_08055; 2-oxoisovalerate dehydrogenase E1 component: H9L09_12855.
  L-Alanine <=> Pyruvate. L-Alanine + NAD+ + H2O <=> Pyruvate + Ammonia + NADH + H+ (R00396, EC 1.4.1.1). Catalysed by alanine dehydrogenase: ald (H9L09_19595).
  L-Alanine <=> D-Alanine (R00401, EC 5.1.1.1). Catalysed by alanine racemase: H9L09_12670.
  Formate <=> CO2. Formate + NAD+ <=> H+ + CO2 + NADH (R00519, EC 1.17.1.9). Catalysed by formate dehydrogenase major subunit: H9L09_18290, H9L09_18295; formate dehydrogenase iron-sulfur subunit: H9L09_18300.
  L-Citrulline <=> L-Arginine. L-Arginine + H2O <=> L-Citrulline + Ammonia (R00552, EC 3.5.3.6). Catalysed by arginine deiminase: H9L09_09515, H9L09_20635.
  4-Guanidinobutanamide <=> 4-Guanidinobutanoate. 4-Guanidinobutanamide + H2O <=> 4-Guanidinobutanoate + Ammonia (R03180, EC 3.5.1.4). Catalysed by amidase: H9L09_03975, H9L09_04660, H9L09_19345.
  L-Arginine <=> D-Arginine (R00567, EC 5.1.1.10). Catalysed by amino-acid racemase: H9L09_14980.
  D-Arginine <=> 5-Guanidino-2-oxopentanoate. D-Arginine + H2O + Oxygen <=> 5-Guanidino-2-oxopentanoate + Ammonia + Hydrogen peroxide (R02923, EC 1.4.3.3). Catalysed by D-amino-acid oxidase: H9L09_15860.
  Indole <=> L-Tryptophan. L-Serine + Indole <=> L-Tryptophan + H2O (R00674, EC 4.2.1.20). Catalysed by tryptophan synthase alpha chain: H9L09_00695; tryptophan synthase beta chain: trpB.
  Pyridoxal phosphate <=> Pyridoxamine phosphate. Pyridoxamine phosphate + H2O + Oxygen <=> Pyridoxal phosphate + Ammonia + Hydrogen peroxide (R00277, EC 1.4.3.5). Catalysed by pyridoxamine 5'-phosphate oxidase: pdxH.
  Pyridoxamine phosphate <=> Pyridoxamine. ATP + Pyridoxamine <=> ADP + Pyridoxamine phosphate (R02493, EC 2.7.1.35). Catalysed by pyridoxine kinase: pdxY.
  D-Gluconic acid <=> 6-Phospho-D-gluconate. ATP + D-Gluconic acid <=> ADP + 6-Phospho-D-gluconate (R01737, EC 2.7.1.12). Catalysed by gluconokinase: H9L09_02300.
  O-Phospho-L-serine <=> L-Cysteine. O-Phospho-L-serine + Hydrogen sulfide <=> L-Cysteine + Orthophosphate (R07274, EC 2.5.1.47). Catalysed by cysteine synthase: H9L09_11535.
  5-Methylbarbiturate <=> 3-Oxo-3-ureidoisobutyrate. 5-Methylbarbiturate + H2O <=> 3-Oxo-3-ureidoisobutyrate (R10777, EC 3.5.2.1). Catalysed by barbiturase: H9L09_19375.
  Thymine <=> Thymidine. Thymidine + Orthophosphate <=> Thymine + 2-Deoxy-D-ribose 1-phosphate (R01570, EC 2.4.2.4). Catalysed by thymidine phosphorylase: H9L09_04620.
  Thymidine <=> dTMP. ATP + Thymidine <=> ADP + dTMP (R01567, EC 2.7.1.21). Catalysed by thymidine kinase: H9L09_00305.
  dTTP <=> dTMP. dTTP + H2O <=> dTMP + Diphosphate (R11323, EC 3.6.1.-). Catalysed by nucleoside triphosphate pyrophosphatase: maf.
  Thymidine <=> dTMP. dTMP + H2O <=> Thymidine + Orthophosphate (R01569, EC 3.1.3.5). Catalysed by 5'-nucleotidase: H9L09_08590, H9L09_17400; 5'-nucleotidase: H9L09_18350.
  Toluene <=> o-Cresol. Toluene + Oxygen + NADH + H+ <=> o-Cresol + NAD+ + H2O (R03560, EC 1.14.13.243). Catalysed by phenol/toluene 2-monooxygenase (NADH) P2/A2: H9L09_04340.
  o-Cresol <=> 2,3-Dihydroxytoluene. o-Cresol + Oxygen + NADH + H+ <=> 2,3-Dihydroxytoluene + NAD+ + H2O (R03608, EC 1.14.13.243). Catalysed by phenol/toluene 2-monooxygenase (NADH) P2/A2: H9L09_04340.
  3-Hydroxypimeloyl-CoA <=> 3-Oxopimeloyl-CoA. 3-Hydroxypimeloyl-CoA + NAD+ <=> 3-Oxopimeloyl-CoA + NADH + H+ (R05305, EC 1.1.1.35). Catalysed by 3-hydroxyacyl-CoA dehydrogenase / enoyl-CoA hydratase / 3-hydroxybutyryl-CoA epimerase: H9L09_08510.
  3-Oxopimeloyl-CoA <=> Glutaryl-CoA. 3-Oxopimeloyl-CoA + CoA <=> Glutaryl-CoA + Acetyl-CoA (R05586, EC 2.3.1.16). Catalysed by acetyl-CoA acyltransferase: H9L09_21405.
  Biotin <=> Biotinyl-5'-AMP. ATP + Biotin <=> Diphosphate + Biotinyl-5'-AMP (R01074, EC 6.3.4.15). Catalysed by BirA family transcriptional regulator, biotin operon repressor / biotin---[acetyl-CoA-carboxylase] ligase: H9L09_04385.
  Biotinyl-5'-AMP <=> Holo-[carboxylase]. Biotinyl-5'-AMP + Apo-[carboxylase] <=> AMP + Holo-[carboxylase] (R05145, EC 6.3.4.15). Catalysed by BirA family transcriptional regulator, biotin operon repressor / biotin---[acetyl-CoA-carboxylase] ligase: H9L09_04385.
  HCO3- <=> CO2. HCO3- + H+ <=> CO2 + H2O (R10092, EC 4.2.1.1). Catalysed by carbonic anhydrase: H9L09_00365.
  alpha-Maltose 1-phosphate <=> Amylose. alpha-Maltose 1-phosphate + Amylose(n) <=> Orthophosphate + Amylose(n+2) (R09994, EC 2.4.99.16). Catalysed by starch synthase (maltosyl-transferring): H9L09_16050.
  Starch <=> Dextrin. Starch <=> Dextrin + Maltose (R02112, EC 3.2.1.1). Catalysed by maltose alpha-D-glucosyltransferase / alpha-amylase: treS (H9L09_16045).
  Maltodextrin <=> Maltose. Maltodextrin + H2O <=> Maltose (R11262, EC 3.2.1.1). Catalysed by maltose alpha-D-glucosyltransferase / alpha-amylase: treS.
  Maltose <=> D-Glucose. Maltose + H2O <=> 2 D-Glucose (R00028, EC 3.2.1.20). Catalysed by alpha-glucosidase: H9L09_13105.
  Maltose <=> alpha,alpha-Trehalose (R01557, EC 5.4.99.16). Catalysed by maltose alpha-D-glucosyltransferase / alpha-amylase: treS.
  Maltose <=> D-Glucose. Amylose + n D-Glucose <=> n Maltose (R05196, EC 2.4.1.25). Catalysed by 4-alpha-glucanotransferase: malQ.
  Maltose <=> alpha-Maltose 1-phosphate. ATP + Maltose <=> ADP + alpha-Maltose 1-phosphate (R09945, EC 2.7.1.175). Catalysed by maltokinase: H9L09_16040.
  4a-Hydroxytetrahydrobiopterin <=> Dihydrobiopterin. 4a-Hydroxytetrahydrobiopterin <=> Dihydrobiopterin + H2O (R04734, EC 4.2.1.96). Catalysed by 4a-hydroxytetrahydrobiopterin dehydratase: H9L09_09605, H9L09_19300.
  Naringenin <=> Naringenin 7-O-beta-D-glucoside. Naringenin 7-O-beta-D-glucoside + H2O <=> Naringenin + beta-D-Glucose (R13081, EC 3.2.1.21). Catalysed by beta-glucosidase: H9L09_07655.
  (S)-4-Hydroxymandelonitrile <=> Dhurrin. Dhurrin + H2O <=> (S)-4-Hydroxymandelonitrile + beta-D-Glucose (R10035, EC 3.2.1.21). Catalysed by beta-glucosidase: H9L09_07655.
  Sphinganine 1-phosphate <=> Ethanolamine phosphate. Sphinganine 1-phosphate <=> Ethanolamine phosphate + Hexadecanal (R02464, EC 4.1.2.27). Catalysed by sphinganine-1-phosphate aldolase: H9L09_07180.
  Reduced FMN <=> FMN. Reduced FMN + NADP+ <=> FMN + NADPH + H+ (R05706, EC 1.5.1.38). Catalysed by FMN reductase: H9L09_11995.
  Formaldehyde <=> Formate. Formaldehyde + NAD+ + H2O <=> Formate + NADH + H+ (R00604, EC 1.2.1.46). Catalysed by glutathione-independent formaldehyde dehydrogenase: fdhA (H9L09_02605), fdhA (H9L09_06310).
  S-(Hydroxymethyl)glutathione <=> S-Formylglutathione. S-(Hydroxymethyl)glutathione + NAD+ <=> S-Formylglutathione + NADH + H+ (R06983, EC 1.1.1.284). Catalysed by S-(hydroxymethyl)glutathione dehydrogenase / alcohol dehydrogenase: H9L09_18065.
  5,6,7,8-Tetrahydromethanopterin + Formaldehyde <=> 5,10-Methylenetetrahydromethanopterin. 5,6,7,8-Tetrahydromethanopterin + Formaldehyde <=> 5,10-Methylenetetrahydromethanopterin + H2O (R08058, EC 4.2.1.147). Catalysed by 5,6,7,8-tetrahydromethanopterin hydro-lyase: fae (H9L09_15330).
  Methylamine <=> N-Methyl-L-glutamate. Methylamine + L-Glutamate <=> Ammonia + N-Methyl-L-glutamate (R01586, EC 2.1.1.21). Catalysed by methylamine---glutamate N-methyltransferase subunit B: H9L09_12620.
  D-Galacturonate <=> D-Galactaro-1,5-lactone. D-Galacturonate + NAD+ <=> D-Galactaro-1,5-lactone + NADH + H+ (R10841, EC 1.1.1.203). Catalysed by uronate dehydrogenase: H9L09_04510.
  5-Oxoproline <=> L-Glutamate. ATP + 5-Oxoproline + 2 H2O <=> ADP + Orthophosphate + L-Glutamate (R00251, EC 3.5.2.9). Catalysed by 5-oxoprolinase (ATP-hydrolysing) subunit A: H9L09_15925.
  Propanoate <=> Propanoyl-CoA. ATP + Propanoate + CoA <=> ADP + Orthophosphate + Propanoyl-CoA (R00920, EC 6.2.1.13). Catalysed by acetate---CoA ligase (ADP-forming): H9L09_18045.
  Propanoate <=> Propanoyl-CoA. ATP + Propanoate + CoA <=> AMP + Diphosphate + Propanoyl-CoA (R00925, EC 6.2.1.1, 6.2.1.17). Catalysed by acetyl-CoA synthetase: acsA, acs; propionyl-CoA synthetase: H9L09_16845.
  Propanoate <=> Propanoyl phosphate. ATP + Propanoate <=> ADP + Propanoyl phosphate (R01353, EC 2.7.2.1). Catalysed by acetate kinase: H9L09_18160.
  D-Tagatose 6-phosphate <=> D-Tagatose 1,6-bisphosphate. D-Tagatose 6-phosphate + ATP <=> D-Tagatose 1,6-bisphosphate + ADP (R03236, EC 2.7.1.11). Catalysed by ATP-dependent phosphofructokinase / diphosphate-dependent phosphofructokinase: H9L09_01130.
  myo-Inositol 4-phosphate <=> myo-Inositol. myo-Inositol 4-phosphate + H2O <=> myo-Inositol + Orthophosphate (R01186, EC 3.1.3.25). Catalysed by myo-inositol-1(or 4)-monophosphatase: H9L09_00240.
  4-Aminobutyraldehyde <=> 4-Aminobutanoate. 4-Aminobutyraldehyde + NADP+ + H2O <=> 4-Aminobutanoate + NADPH + H+ (R01986, EC 1.2.1.3). Catalysed by aldehyde dehydrogenase (NAD+): H9L09_04530, H9L09_18035.
  4-Aminobutyraldehyde <=> 4-Aminobutanoate. 4-Aminobutyraldehyde + NAD+ + H2O <=> 4-Aminobutanoate + NADH + H+ (R02549, EC 1.2.1.3). Catalysed by aldehyde dehydrogenase (NAD+): H9L09_04530, H9L09_18035.
  3,4-Dihydroxymandelaldehyde <=> 3,4-Dihydroxyphenylethyleneglycol. 3,4-Dihydroxyphenylethyleneglycol + NAD+ <=> 3,4-Dihydroxymandelaldehyde + NADH + H+ (R04880, EC 1.1.1.1). Catalysed by alcohol dehydrogenase: H9L09_18170; S-(hydroxymethyl)glutathione dehydrogenase / alcohol dehydrogenase: H9L09_18065; alcohol dehydrogenase, propanol-preferring: H9L09_15265.
  N-Methylhydantoin <=> N-Carbamoylsarcosine. ATP + N-Methylhydantoin + 2 H2O <=> ADP + Orthophosphate + N-Carbamoylsarcosine (R03187, EC 3.5.2.14). Catalysed by N-methylhydantoinase A: H9L09_19350; N-methylhydantoinase B: H9L09_19355.
  L-Glutamate 5-semialdehyde <=> L-Glutamate. L-Glutamate 5-semialdehyde + NAD+ + H2O <=> L-Glutamate + NADH + H+ (R00245, EC 1.2.1.88). Catalysed by 1-pyrroline-5-carboxylate dehydrogenase: pruA.
  3'-Phosphoadenylyl sulfate <=> Adenylyl sulfate. 3'-Phosphoadenylyl sulfate + H2O <=> Adenylyl sulfate + Orthophosphate (R00508, EC 3.1.3.7). Catalysed by 3'(2'), 5'-bisphosphate nucleotidase: H9L09_13595.
  Galactitol <=> Galactitol 1-phosphate. Galactitol + Protein N(pi)-phospho-L-histidine <=> Galactitol 1-phosphate + Protein histidine (R05570, EC 2.7.1.200). Catalysed by galactitol PTS system EIIA component: H9L09_05590; galactitol PTS system EIIB component: H9L09_05580; galactitol PTS system EIIC component: H9L09_05585.
  D-Galactose <=> D-Tagatose (R13545, EC 5.3.1.4). Catalysed by L-arabinose isomerase: H9L09_05945.
  UDP-L-arabinose <=> UDP-L-arabinofuranose (R09009, EC 5.4.99.9). Catalysed by UDP-galactopyranose mutase: glf.
  Raffinose <=> Sucrose. Raffinose + H2O <=> D-Galactose + Sucrose (R01103, EC 3.2.1.22). Catalysed by alpha-galactosidase: H9L09_04155.
  Melibiose <=> D-Glucose. Melibiose + H2O <=> D-Galactose + D-Glucose (R01101, EC 3.2.1.22). Catalysed by alpha-galactosidase: H9L09_04155.
  D-Gal alpha 1->6D-Gal alpha 1->6D-Glucose <=> D-Galactose. D-Gal alpha 1->6D-Gal alpha 1->6D-Glucose + H2O <=> D-Galactose + Melibiose (R05549, EC 3.2.1.22). Catalysed by alpha-galactosidase: H9L09_04155.
  Raffinose <=> Stachyose. Stachyose + H2O <=> Raffinose + D-Galactose (R03634, EC 3.2.1.22). Catalysed by alpha-galactosidase: H9L09_04155.
  sn-Glycerol 3-phosphate <=> Glycerol. sn-Glycerol 3-phosphate + H2O <=> Glycerol + Orthophosphate (R00841, EC 3.1.3.21). Catalysed by glycerol-1-phosphatase: H9L09_19550.
  sn-Glycerol 3-phosphate <=> Glycerone phosphate. sn-Glycerol 3-phosphate + NAD+ <=> Glycerone phosphate + NADH + H+ (R00842, EC 1.1.1.94). Catalysed by glycerol-3-phosphate dehydrogenase (NAD(P)+): H9L09_16515.
  sn-Glycerol 3-phosphate <=> Glycerone phosphate. sn-Glycerol 3-phosphate + NADP+ <=> Glycerone phosphate + NADPH + H+ (R00844, EC 1.1.1.94). Catalysed by glycerol-3-phosphate dehydrogenase (NAD(P)+): H9L09_16515.
  sn-Glycerol 3-phosphate <=> Glycerol. ATP + Glycerol <=> ADP + sn-Glycerol 3-phosphate (R00847, EC 2.7.1.30). Catalysed by glycerol kinase: glpK (H9L09_06795), glpK (H9L09_06810).
  sn-Glycerol 3-phosphate <=> Glycerone phosphate. sn-Glycerol 3-phosphate + FAD <=> Glycerone phosphate + FADH2 (R00848, EC 1.1.5.3). Catalysed by glycerol-3-phosphate dehydrogenase: H9L09_06790.
  1,2-Diacyl-sn-glycerol <=> Phosphatidate. ATP + 1,2-Diacyl-sn-glycerol <=> ADP + Phosphatidate (R02240, EC 2.7.1.107). Catalysed by diacylglycerol kinase (ATP): H9L09_07495, H9L09_20255.
  1,2-Diacyl-sn-glycerol <=> 3-D-Glucosyl-1,2-diacylglycerol. UDP-glucose + 1,2-Diacyl-sn-glycerol <=> UDP + 3-D-Glucosyl-1,2-diacylglycerol (R02689, EC 2.4.1.315). Catalysed by processive 1,2-diacylglycerol beta-glucosyltransferase: H9L09_19825.
